Anthocyanin biosynthesis in Lactobacillus crispatus
Subsystem of Lactobacillus crispatus strain VMC7 (Tjmoutinho/Lactobacillus), a genome-scale metabolic model of Lactobacillus crispatus. It holds 6 reactions and 2 genes.
The model file names no subsystems; reactions are grouped by the subsystem or pathway that their identifiers have in BiGG, VMH, KEGG or MetaCyc, so a group may be only a fragment of its pathway.

- 4-Coumaroyl-CoA + Pelargonin ⇌ CoA + Pelargonidin 3-O-beta-D-glucoside 5-O-(6-coumaroyl-beta-D-glucoside) in the cytosol. hydroxycinnamoyl-CoA:anthocyanidin 3,5-diglucoside 5-O-glucoside-6'''-O-hydroxycinnamoyltransferase (EC 2.3.1.153), encoded by 47770__SBML_DOT SBML_DOT__peg_._988.
- Caffeoyl-CoA + Cyanin ⇌ CoA + Cyanidin 3-glucoside 5-caffeoylglucoside in the cytosol. hydroxycinnamoyl-CoA:anthocyanidin 3,5-diglucoside 5-O-glucoside-6'''-O-hydroxycinnamoyltransferase (EC 2.3.1.153), encoded by 47770__SBML_DOT SBML_DOT__peg_._988.
- Caffeoyl-CoA + Delphin ⇌ CoA + Delphinidin 3-glucoside 5-caffoyl-glucoside in the cytosol. hydroxycinnamoyl-CoA:anthocyanidin 3,5-diglucoside 5-O-glucoside-6'''-O-hydroxycinnamoyltransferase (EC 2.3.1.153), encoded by 47770__SBML_DOT SBML_DOT__peg_._988.
- 4-Coumaroyl-CoA + Delphin ⇌ CoA + Delphinidin 3-O-beta-D-glucoside 5-O-(6-coumaroyl-beta-D-glucoside) in the cytosol. hydroxycinnamoyl-CoA:anthocyanidin 3,5-diglucoside 5-O-glucoside-6'''-O-hydroxycinnamoyltransferase (EC 2.3.1.153), encoded by 47770__SBML_DOT SBML_DOT__peg_._988.
- Caffeoyl-CoA + Pelargonin ⇌ CoA + Pelargonidin 3-glucoside 5-caffeoylglucoside in the cytosol. hydroxycinnamoyl-CoA:anthocyanidin 3,5-diglucoside 5-O-glucoside-6'''-O-hydroxycinnamoyltransferase (EC 2.3.1.153), encoded by 47770__SBML_DOT SBML_DOT__peg_._988.
- 4-Coumaroyl-CoA + Cyanin ⇌ CoA + Cyanidin 3-O-beta-D-glucoside 5-O-(6-coumaroyl-beta-D-glucoside) in the cytosol. hydroxycinnamoyl-CoA:anthocyanidin 3,5-diglucoside 5-O-glucoside-6'''-O-hydroxycinnamoyltransferase (EC 2.3.1.153), encoded by 47770__SBML_DOT SBML_DOT__peg_._988.